One subsystem of Ltho_smetana (saranicolesousa/S4WC), a genome-scale metabolic model of an organism or community that the file does not name: 55 reactions and 24 genes.
The model file names no subsystems; reactions are grouped by the subsystem or pathway that their identifiers have in BiGG, VMH, KEGG or MetaCyc, so a group may be only a fragment of its pathway.

1. ATP:dCMP phosphotransferase (2.7.4.14|2.7.4.25)
   ATP(4-) + dCMP(2-) <-> ADP(3-) + dCDP(3-)  (cytosol)
   Genes: XP_002552251.1
   KEGG R01665

2. ATP:CMP phosphotransferase (2.7.4.14|2.7.4.25)
   ATP(4-) + CMP(2-) <-> ADP(3-) + CDP(3-)  (cytosol)
   Genes: XP_002552251.1
   KEGG R00512

3. ATP:dUMP phosphotransferase (2.7.4.4|2.7.4.9)
   ATP(4-) + dUMP(2-) <-> ADP(3-) + dUDP(3-)  (cytosol)
   Genes: XP_002552347.1
   KEGG R02098

4. ATP:UDP phosphotransferase (2.7.4.6)
   ATP(4-) + UDP(3-) <-> ADP(3-) + UTP(4-)  (cytosol)
   Genes: XP_002551962.1
   KEGG R00156

5. ATP:CDP phosphotransferase (2.7.4.6)
   ATP(4-) + CDP(3-) <-> ADP(3-) + CTP(4-)  (cytosol)
   Genes: XP_002551962.1
   KEGG R00570

6. ATP:dTDP phosphotransferase (2.7.4.6)
   ATP(4-) + dTDP(3-) <-> ADP(3-) + dTTP(4-)  (cytosol)
   Genes: XP_002551962.1
   KEGG R02093

7. ATP:dUDP phosphotransferase (2.7.4.6)
   ATP(4-) + dUDP(3-) <-> ADP(3-) + dUTP(4-)  (cytosol)
   Genes: XP_002551962.1
   KEGG R02331

8. ATP:dCDP phosphotransferase (2.7.4.6)
   ATP(4-) + dCDP(3-) <-> ADP(3-) + dCTP(4-)  (cytosol)
   Genes: XP_002551962.1
   KEGG R02326

9. ATP:dTMP phosphotransferase (2.7.4.9|2.7.4.12)
   ATP(4-) + dTMP(2-) <-> ADP(3-) + dTDP(3-)  (cytosol)
   Genes: XP_002552347.1
   KEGG R02094

10. dTDP phosphohydrolase (3.6.1.5)
   dTDP(3-) + H2O -> dTMP(2-) + H+ + phosphate  (cytosol)
   Genes: XP_002554762.1
   KEGG R02092

11. dCTP:uridine 5'-phosphotransferase (2.7.1.48)
   dCTP(4-) + uridine -> dCDP(3-) + H+ + UMP(2-)  (cytosol)
   Genes: XP_002551717.1
   KEGG R02327

12. dUTP:uridine 5'-phosphotransferase (2.7.1.48)
   dUTP(4-) + uridine <-> dUDP(3-) + H+ + UMP(2-)  (cytosol)
   Genes: XP_002551717.1
   KEGG R02332

13. UMP/CMP kinase (2.7.4.14|2.7.4.4)
   ATP(4-) + UMP(2-) -> ADP(3-) + UDP(3-)  (cytosol)
   Genes: XP_002552251.1
   KEGG R00158

14. 2'-Deoxyuridine 5'-diphosphate:oxidized-thioredoxin 2'-oxidoreductase (1.17.4.1)
   reduced thioredoxin + UDP(3-) -> dUDP(3-) + H2O + oxidized thioredoxin  (cytosol)
   Genes: XP_002553141.1 or XP_002551660.1
   KEGG R02018

15. NADPH:oxidized-thioredoxin oxidoreductase (1.8.1.9)
   NADPH(4-) + oxidized thioredoxin + H+ -> NADP(3-) + reduced thioredoxin  (cytosol)
   Genes: XP_002554905.1
   KEGG R02016

16. 2'-Deoxycytidine diphosphate:oxidized-thioredoxin 2'-oxidoreductase (1.17.4.1)
   CDP(3-) + reduced thioredoxin -> dCDP(3-) + H2O + oxidized thioredoxin  (cytosol)
   Genes: XP_002553141.1 or XP_002551660.1
   KEGG R02024

17. UDP phosphohydrolase (3.6.1.5|3.6.1.6)
   H2O + UDP(3-) -> H+ + phosphate + UMP(2-)  (cytosol)
   Genes: XP_002554762.1
   KEGG R00155

18. dCTP:cytidine 5'-phosphotransferase (2.7.1.48)
   cytidine + dCTP(4-) -> CMP(2-) + dCDP(3-) + H+  (cytosol)
   Genes: XP_002551717.1
   KEGG R02371

19. cytidine-5'-monophosphate phosphohydrolase (3.1.3.5|3.1.3.91)
   CMP(2-) + H2O -> cytidine + phosphate  (cytosol)
   Genes: XP_002553119.1
   KEGG R00511

20. ATP:cytidine 5'-phosphotransferase (2.7.1.48)
   ATP(4-) + cytidine -> ADP(3-) + CMP(2-) + H+  (cytosol)
   Genes: XP_002551717.1
   KEGG R00513

21. GTP:cytidine 5'-phosphotransferase (2.7.1.48)
   cytidine + GTP(4-) -> CMP(2-) + GDP(3-) + H+  (cytosol)
   Genes: XP_002551717.1
   KEGG R00517

22. dATP:cytidine 5'-phosphotransferase (2.7.1.48)
   cytidine + dATP(4-) -> CMP(2-) + dADP(3-) + H+  (cytosol)
   Genes: XP_002551717.1
   KEGG R01548

23. ITP:cytidine 5'-phosphotransferase (2.7.1.48)
   cytidine + ITP(4-) -> CMP(2-) + H+ + IDP(3-)  (cytosol)
   Genes: XP_002551717.1
   KEGG R00962

24. UTP:cytidine 5'-phosphotransferase (2.7.1.48)
   cytidine + UTP(4-) -> CMP(2-) + H+ + UDP(3-)  (cytosol)
   Genes: XP_002551717.1
   KEGG R00516

25. dUTP:cytidine 5'-phosphotransferase (2.7.1.48)
   cytidine + dUTP(4-) -> CMP(2-) + dUDP(3-) + H+  (cytosol)
   Genes: XP_002551717.1
   KEGG R02372

26. dGTP:cytidine 5'-phosphotransferase (2.7.1.48)
   cytidine + dGTP(4-) -> CMP(2-) + dGDP(3-) + H+  (cytosol)
   Genes: XP_002551717.1
   KEGG R02091

27. dTTP:cytidine 5'-phosphotransferase (2.7.1.48)
   cytidine + dTTP(4-) -> CMP(2-) + dTDP(3-) + H+  (cytosol)
   Genes: XP_002551717.1
   KEGG R02096

28. Cytidine aminohydrolase (3.5.4.5)
   cytidine + H2O + H+ -> ammonium + uridine  (cytosol)
   Genes: XP_002554578.1
   KEGG R01878

29. dGTP:uridine 5'-phosphotransferase (2.7.1.48)
   dGTP(4-) + uridine -> dGDP(3-) + H+ + UMP(2-)  (cytosol)
   Genes: XP_002551717.1
   KEGG R01880

30. UTP:uridine 5'-phosphotransferase (2.7.1.48)
   uridine + UTP(4-) -> H+ + UDP(3-) + UMP(2-)  (cytosol)
   Genes: XP_002551717.1
   KEGG R00967

31. dTTP:uridine 5'-phosphotransferase (2.7.1.48)
   dTTP(4-) + uridine -> dTDP(3-) + H+ + UMP(2-)  (cytosol)
   Genes: XP_002551717.1
   KEGG R02097

32. ITP:uridine 5'-phosphotransferase (2.7.1.48)
   ITP(4-) + uridine -> H+ + IDP(3-) + UMP(2-)  (cytosol)
   Genes: XP_002551717.1
   KEGG R00970

33. dATP:uridine 5'-phosphotransferase (2.7.1.48)
   dATP(4-) + uridine -> dADP(3-) + H+ + UMP(2-)  (cytosol)
   Genes: XP_002551717.1
   KEGG R01549

34. ATP:uridine 5'-phosphotransferase (2.7.1.48)
   ATP(4-) + uridine -> ADP(3-) + H+ + UMP(2-)  (cytosol)
   Genes: XP_002551717.1
   KEGG R00964

35. GTP:uridine 5'-phosphotransferase (2.7.1.48)
   GTP(4-) + uridine -> GDP(3-) + H+ + UMP(2-)  (cytosol)
   Genes: XP_002551717.1
   KEGG R00968

36. dUTP nucleotidohydrolase (3.6.1.9|3.6.1.19|3.6.1.23)
   dUTP(4-) + H2O -> dUMP(2-) + H+ + diphosphate(3-)  (cytosol)
   Genes: XP_002552413.1 or XP_002555743.1
   KEGG R02100

37. 5.10-Methylenetetrahydrofolate:dUMP C-methyltransferase (2.1.1.45)
   dUMP(2-) + (6R)-5,10-methylenetetrahydrofolate(2-) -> dihydrofolate(2-) + dTMP(2-)  (cytosol)
   Genes: XP_002554961.1
   KEGG R02101

38. Orotidine-5'-phosphate:diphosphate phospho-D-ribosyl-transferase (2.4.2.10)
   orotate + 5-O-phosphonato-alpha-D-ribofuranosyl diphosphate(5-) <-> orotidine 5'-phosphate(3-) + diphosphate(3-)  (cytosol)
   Genes: XP_002552406.1
   KEGG R01870

39. orotidine-5'-phosphate carboxy-lyase (UMP-forming) (4.1.1.23)
   H+ + orotidine 5'-phosphate(3-) -> CO2 + UMP(2-)  (cytosol)
   Genes: XP_002556471.1
   KEGG R00965

40. dTTP nucleotidohydrolase (3.6.1.5)
   dTTP(4-) + H2O -> dTDP(3-) + H+ + phosphate  (cytosol)
   Genes: XP_002554762.1
   KEGG R02095

41. CDP phosphohydrolase (3.6.1.5)
   CTP(4-) + H2O -> CDP(3-) + H+ + phosphate  (cytosol)
   Genes: XP_002554762.1
   KEGG R00514

42. CDP phosphohydrolase (3.6.1.5)
   CDP(3-) + H2O -> CMP(2-) + H+ + phosphate  (cytosol)
   Genes: XP_002554762.1
   KEGG R00514

43. UTP phosphohydrolase (3.6.1.5|3.6.1.39)
   H2O + UTP(4-) -> H+ + phosphate + UDP(3-)  (cytosol)
   Genes: XP_002554762.1
   KEGG R00159

44. UTP:L-glutamine amido-ligase (ADP-forming) (6.3.4.2)
   ATP(4-) + L-glutamine zwitterion + H2O + UTP(4-) -> ADP(3-) + CTP(4-) + L-glutamate + 2 H+ + phosphate  (cytosol)
   Genes: XP_002553572.1
   KEGG R00573

45. ATP:UDP phosphotransferase (2.7.4.6)
   ATP(4-) + UDP(3-) <-> ADP(3-) + UTP(4-)  (mitochondrion)
   Genes: XP_002551962.1
   KEGG R00156

46. dCMP aminohydrolase (3.5.4.12)
   dCMP(2-) + H2O + H+ -> dUMP(2-) + ammonium  (cytosol)
   Genes: XP_002555904.1
   KEGG R01663

47. HCO3-:L-glutamine amido-ligase (ADP-forming. carbamate-phosphorylating) (6.3.5.5)
   2 ATP(4-) + L-glutamine zwitterion + H2O + hydrogencarbonate -> 2 ADP(3-) + carbamoyl phosphate(2-) + L-glutamate + 2 H+ + phosphate  (cytosol)
   Genes: XP_002554461.1
   KEGG R00575

48. carbamoyl-phosphate:L-aspartate carbamoyltransferase (2.1.3.2)
   L-aspartate + carbamoyl phosphate(2-) -> N-carbamoyl-L-aspartate(2-) + H+ + phosphate  (cytosol)
   Genes: XP_002554461.1
   KEGG R01397

49. (S)-dihydroorotate amidohydrolase (3.5.2.3)
   N-carbamoyl-L-aspartate(2-) + H+ <-> (S)-dihydroorotate + H2O  (cytosol)
   Genes: XP_002553381.1
   KEGG R01993

50. (S)-dihydroorotate:quinone oxidoreductase (1.3.5.2)
   (S)-dihydroorotate [cytosol] + ubiquinone-6 [mitochondrion] -> orotate [cytosol] + ubiquinol-6 [mitochondrion]
   Genes: XP_002551679.1
   KEGG R01868

51. Cytosine aminohydrolase (3.5.4.1)
   cytosine + H2O + H+ -> ammonium + uracil  (cytosol)
   Genes: XP_002554144.1
   KEGG R00974

52. UMP:diphosphate phospho-D-ribosyltransferase (2.4.2.9)
   5-O-phosphonato-alpha-D-ribofuranosyl diphosphate(5-) + uracil -> diphosphate(3-) + UMP(2-)  (cytosol)
   Genes: XP_002552045.1
   KEGG R00966

53. uracil hydro-lyase (adding D-ribose 5-phosphate pseudouridine-5'-phosphate-forming) (4.2.1.70), EC 5.4.99.-, 5.4.99.25, 5.4.99.44, 5.4.99.45
   aldehydo-D-ribose 5-phosphate(2-) + uracil -> H2O + pseudouridine 5'-phosphate(2-)  (cytosol)
   Genes: XP_002551555.1
   KEGG R01055

54. deoxycytidine aminohydrolase (3.5.4.5)
   2'-deoxycytidine + H2O + H+ -> 2'-deoxyuridine + ammonium  (cytosol)
   Genes: XP_002554578.1
   KEGG R02485

55. deoxyuridine:orthophosphate 2-deoxy-D-ribosyltransferase (2.4.2.1|2.4.2.2|2.4.2.3|2.4.2.4)
   2'-deoxyuridine + phosphate -> 2-deoxy-alpha-D-ribose 1-phosphate(2-) + uracil  (cytosol)
   Genes: XP_002555945.1
   KEGG R02484

Subsystem: Pyrimidine metabolism